Path2Models BMID000000142740: Carbon fixation in photosynthetic organisms
Organism: Bacillus thuringiensis serovar thuringiensis str. IS5056
18 reactions and 21 genes.
The model assigns no subsystems; reactions are grouped by the KEGG pathway of their KEGG reaction, so a group may be only a fragment of its pathway. Arrows are two-way because the pipeline did not curate directions.

1. D-fructose-1,6-bisphosphate D-glyceraldehyde-3-phosphate-lyase (glycerone-phosphate-forming) (MNXR2184_i), EC 4.1.2.13
   D-fructofuranose 1,6-bisphosphate(4-) <=> D-glyceraldehyde 3-phosphate + glycerone phosphate  (intracellular)
   Genes: H175_ch5464

2. D-glyceraldehyde-3-phosphate:NAD+ oxidoreductase (phosphorylating) (MNXR2549_i), EC 1.2.1.12, 1.2.1.13, 1.2.1.59
   H(+) + NADH(2-) + 3-phosphonato-D-glyceroyl phosphate(4-) <=> D-glyceraldehyde 3-phosphate + NAD(+) + phosphate  (intracellular)
   Genes: H175_ch4676 or H175_ch5249

3. D-glyceraldehyde-3-phosphate aldose-ketose-isomerase (MNXR5115_i), EC 5.3.1.1
   glycerone phosphate <=> D-glyceraldehyde 3-phosphate  (intracellular)
   Genes: H175_ch5247

4. Sedoheptulose-7-phosphate:D-glyceraldehyde-3-phosphate glycolaldehyde transferase (MNXR56324_i), EC 2.2.1.1
   sedoheptulose 7-phosphate(2-) + D-glyceraldehyde 3-phosphate <=> D-xylulose 5-phosphate(2-) + D-ribose 5-phosphate  (intracellular)
   Genes: H175_ch3357 or H175_ch3687

5. D-ribose-5-phosphate aldose-ketose-isomerase (MNXR55894_i), EC 5.3.1.20, 5.3.1.6
   D-ribulose 5-phosphate(2-) <=> D-ribose 5-phosphate  (intracellular)
   Genes: H175_ch2834 or H175_ch5447

6. D-Ribulose-5-phosphate 3-epimerase (MNXR4653_i), EC 5.1.3.1
   D-xylulose 5-phosphate(2-) <=> D-ribulose 5-phosphate(2-)  (intracellular)
   Genes: H175_ch3920

7. D-Fructose 6-phosphate:D-glyceraldehyde-3-phosphate glycolaldehyde transferase (MNXR35646_i), EC 2.2.1.1
   D-xylulose 5-phosphate(2-) + D-erythrose 4-phosphate(2-) <=> D-glyceraldehyde 3-phosphate + beta-D-fructofuranose 6-phosphate(2-)  (intracellular)
   Genes: H175_ch3357 or H175_ch3687

8. D-glyceraldehyde-3-phosphate:NADP+ oxidoreductase (phosphorylating) (MNXR2550_i), EC 1.2.1.13, 1.2.1.59
   H(+) + 3-phosphonato-D-glyceroyl phosphate(4-) + NADPH <=> NADP(+) + D-glyceraldehyde 3-phosphate + phosphate  (intracellular)
   Genes: H175_ch4676 or H175_ch5249

9. (S)-malate:NADP+ oxidoreductase (MNXR3468_i), EC 1.1.1.299, 1.1.1.82
   H(+) + oxaloacetate + NADPH <=> NADP(+) + (S)-malate  (intracellular)
   Genes: H175_ch4686

10. (S)-malate:NAD+ oxidoreductase (MNXR3464_i), EC 1.1.1.299, 1.1.1.37, 1.1.1.38
   H(+) + NADH(2-) + oxaloacetate <=> NAD(+) + (S)-malate  (intracellular)
   Genes: H175_ch4686

11. (S)-malate:NAD+ oxidoreductase (decarboxylating) (MNXR3470_i), EC 1.1.1.38, 1.1.1.39, 1.1.1.40, 4.1.1.3
   NAD(+) + (S)-malate <=> NADH(2-) + CO(2) + pyruvate  (intracellular)
   Genes: H175_ch0504 or H175_ch1698 or H175_ch4697

12. ATP:oxaloacetate carboxy-lyase (transphosphorylating;phosphoenolpyruvate-forming) (MNXR4383_i), EC 4.1.1.49
   CO(2) + ADP + phosphoenolpyruvate <=> ATP + oxaloacetate  (intracellular)
   Genes: H175_ch4867

13. L-Aspartate:2-oxoglutarate aminotransferase (MNXR32641_i), EC 2.6.1.1
   oxaloacetate + L-glutamate <=> 2-oxoglutarate + L-aspartate(1-)  (intracellular)
   Genes: H175_ch1490

14. L-Alanine:2-oxoglutarate aminotransferase (MNXR32635_i), EC 2.6.1.2
   pyruvate + L-glutamate <=> 2-oxoglutarate + L-alanine zwitterion  (intracellular)
   Genes: H175_ch0518 or H175_ch4719 or H175_ch1490

15. phosphate:oxaloacetate carboxy-lyase (adding phosphate;phosphoenolpyruvate-forming) (MNXR4381_i), EC 4.1.1.31
   H(+) + oxaloacetate + phosphate <=> CO(2) + H2O + phosphoenolpyruvate  (intracellular)
   Genes: H175_ch4867

16. D-Fructose-1,6-bisphosphate 1-phosphohydrolase (MNXR39683_i), EC 3.1.3.11
   H2O + D-fructofuranose 1,6-bisphosphate(4-) <=> beta-D-fructofuranose 6-phosphate(2-) + phosphate  (intracellular)
   Genes: H175_ch5103 or H175_ch5462 or H175_ch4693

17. Sedoheptulose 1,7-bisphosphate D-glyceraldehyde-3-phosphate-lyase (MNXR2186_i), EC 4.1.2.-, 4.1.2.13
   D-erythrose 4-phosphate(2-) + glycerone phosphate <=> sedoheptulose 1,7-bisphosphate(4-)  (intracellular)
   Genes: H175_ch5464

18. ATP:3-phospho-D-glycerate 1-phosphotransferase (MNXR4189_i), EC 2.7.2.3
   3-phosphonato-D-glyceroyl phosphate(4-) + ADP <=> 3-phospho-D-glycerate + ATP  (intracellular)
   Genes: H175_ch5248